One subsystem of AGORA2 Lactobacillus casei A2 362, a genome-scale metabolic model of Lactobacillus casei A2 362, version 2.01: 132 reactions and 52 genes (part 1 of 2).
Reactions are grouped by the subsystem they have in other AGORA2 strains.

1. 14-methyl-hexa-decanoyl-ACP[acyl-carrier-protein] transferase, EC 2.3.1.180
   14-methyl-hexa-decanoyl-ACP + Coenzyme A <-> acyl carrier protein + fa12coa,Anteiso-C17:0 CoA Anteisoheptadecanoyl-CoA  (cytoplasm)
   Genes: LCA2362_RS0110625
   MetaNetX MNXR53361

2. 2-methylbutanoyl-CoA[acyl-carrier-protein] transferase, EC 2.3.1.180
   2-methylbutanoyl-CoA(4-) + acyl carrier protein <-> 2-methylbutanoyl-ACP,2-methylbutyryl-ACP + Coenzyme A  (cytoplasm)
   Genes: LCA2362_RS0110625
   MetaNetX MNXR53357

3. 12-methyl-tetra-decanoyl-ACP[acyl-carrier-protein] transferase, EC 2.3.1.180
   12-methyl-tetra-decanoyl-ACP + Coenzyme A <-> acyl carrier protein + fa4coa,Anteiso-C15:0 CoA Anteisopentadecanoyl-CoA  (cytoplasm)
   Genes: LCA2362_RS0110625
   MetaNetX MNXR53360

4. 2-methylpropionyl-CoA[acyl-carrier-protein] transferase, EC 2.3.1.180
   acyl carrier protein + isobutyryl-CoA(4-) <-> 2-methylpropionyl-ACP,isobutyryl-ACP + Coenzyme A  (cytoplasm)
   Genes: LCA2362_RS0110625
   MetaNetX MNXR53359

5. 14-methyl-pentadecanoyl-ACP[acyl-carrier-protein] transferase, EC 2.3.1.180
   14-methyl-pentadecanoyl-ACP + Coenzyme A <-> acyl carrier protein + fa6coa,Iso-C16:0 CoA Isohexadecanoyl-CoA  (cytoplasm)
   Genes: LCA2362_RS0110625
   MetaNetX MNXR53365

6. 15-methyl-hexa-decanoyl-ACP[acyl-carrier-protein] transferase, EC 2.3.1.180
   15-methyl-hexa-decanoyl-ACP + Coenzyme A <-> acyl carrier protein + fa11coa, Iso-C17:0 CoA Isoheptadecanoyl-CoA  (cytoplasm)
   Genes: LCA2362_RS0110625
   MetaNetX MNXR53363

7. 13-methyl-tetra-decanoyl-ACP[acyl-carrier-protein] transferase, EC 2.3.1.180
   13-methyl-tetra-decanoyl-ACP + Coenzyme A <-> acyl carrier protein + fa3coa,Iso-C15:0 CoA Isopentadecanoyl-CoA  (cytoplasm)
   Genes: LCA2362_RS0110625
   MetaNetX MNXR53362

8. 12-methyl-tridecanoyl-ACP[acyl-carrier-protein] transferase, EC 2.3.1.180
   12-methyl-tridecanoyl-ACP + Coenzyme A <-> acyl carrier protein + fa1coa,Iso-C14:0 CoA Isotetradecanoyl-CoA  (cytoplasm)
   Genes: LCA2362_RS0110625
   MetaNetX MNXR53364

9. 3-methylbutanoyl-CoA[acyl-carrier-protein] transferase, EC 2.3.1.180
   acyl carrier protein + Isovaleryl-CoA <-> 3-methylbutanoyl-ACP,isovaleryl-ACP + Coenzyme A  (cytoplasm)
   Genes: LCA2362_RS0110625
   MetaNetX MNXR53358

10. hexadecanoyl-ACP[acyl-carrier-protein] transferase, EC 2.3.1.180
   Coenzyme A + Palmitoyl-ACP (n-C16:0ACP) <-> acyl carrier protein + Palmitoyl-CoA (n-C16:0CoA)  (cytoplasm)
   Genes: LCA2362_RS0110625
   MetaNetX MNXR78083

11. stearyl-ACP[acyl-carrier-protein] transferase, EC 2.3.1.180
   Coenzyme A + Octadecanoyl-ACP (n-C18:0ACP) <-> acyl carrier protein + Stearoyl-CoA (n-C18:0CoA)  (cytoplasm)
   Genes: LCA2362_RS0110625
   MetaNetX MNXR53368

12. tetradecanoyl-ACP[acyl-carrier-protein] transferase, EC 2.3.1.180
   Coenzyme A + Myristoyl-ACP (n-C14:0ACP) <-> acyl carrier protein + Tetradecanoyl-CoA (n-C14:0CoA)  (cytoplasm)
   Genes: LCA2362_RS0110625
   MetaNetX MNXR53366

13. myristoyl-1-acylglycerol-3-phosphate O-acyltransferase, EC 2.3.1.51
   1-tetradecanoyl-sn-glycerol 3-phosphate + Tetradecanoyl-CoA (n-C14:0CoA) -> Coenzyme A + 1,2-ditetradecanoyl-sn-glycerol 3-phosphate  (cytoplasm)
   Genes: LCA2362_RS0105310 or WP_003569724.1 or WP_003575293.1
   MetaNetX MNXR94333

14. CDP-diacylglycerol synthetase (n-C14:0), EC 2.7.7.41
   CTP + proton + 1,2-ditetradecanoyl-sn-glycerol 3-phosphate -> CDP-1,2-ditetradecanoylglycerol + Diphosphate  (cytoplasm)
   Genes: WP_003565800.1 or LCA2362_RS0108330
   MetaNetX MNXR82152

15. Phosphatidylglycerol synthase (n-C14:0), EC 2.7.8.5
   CDP-1,2-ditetradecanoylglycerol + Glycerol 3-phosphate -> CMP + proton + Phosphatidylglycerophosphate (ditetradecanoyl, n-C14:0)  (cytoplasm)
   Genes: LCA2362_RS0106380 or WP_003569518.1
   MetaNetX MNXR69693

16. phosphatidylglycerol phosphate phosphatase (n-C14:0), EC 3.1.3.27
   Water + Phosphatidylglycerophosphate (ditetradecanoyl, n-C14:0) -> Phosphatidylglycerol (ditetradecanoyl, n-C14:0) + hydrogenphosphate  (cytoplasm)
   Genes: WP_003566812.1
   MetaNetX MNXR94243

17. myristoyl-cardiolipin synthase, EC 2.7.8.-
   2 Phosphatidylglycerol (ditetradecanoyl, n-C14:0) <-> cardiolipin (tetratetradecanoyl, n-C14:0) + Glycerol  (cytoplasm)
   Genes: LCA2362_RS0101465 or LCA2362_RS0103215
   MetaNetX MNXR94338

18. palmitoyl-cardiolipin synthase, EC 2.7.8.-
   2 Phosphatidylglycerol (dihexadecanoyl, n-C16:0) <-> cardiolipin (tetrahexadecanoyl, n-C16:0) + Glycerol  (cytoplasm)
   Genes: LCA2362_RS0101465 or LCA2362_RS0103215
   MetaNetX MNXR80553

19. stearoyl-cardiolipin synthase, EC 2.7.8.-
   2 Phosphatidylglycerol (dioctadecanoyl, n-C18:0) <-> cardiolipin (tetraoctadecanoyl, n-C18:0) + Glycerol  (cytoplasm)
   Genes: LCA2362_RS0101465 or LCA2362_RS0103215
   MetaNetX MNXR80555

20. anteisopentadecanoyl-cardiolipin synthase, EC 2.7.8.-
   2 Phosphatidylglycerol (12-methyl-tetradecanoyl, anteiso-C15) <-> cardiolipin (12-methyl-tetradecanoyl, anteiso-C15) + Glycerol  (cytoplasm)
   Genes: LCA2362_RS0103215 or LCA2362_RS0101465
   MetaNetX MNXR80560

21. anteisoheptadecanoyl-cardiolipin synthase, EC 2.7.8.-
   2 Phosphatidylglycerol (14-methyl-hexadecanoyl, anteiso-C17) <-> cardiolipin (14-methyl-hexadecanoyl, anteiso-C17) + Glycerol  (cytoplasm)
   Genes: LCA2362_RS0101465 or LCA2362_RS0103215
   MetaNetX MNXR80557

22. isotetradecanoyl-cardiolipin synthase, EC 2.7.8.-
   2 Phosphatidylglycerol (12-methyltridecanoyl, iso-C14) <-> cardiolipin (12-methyl-tridecanoyl, iso-C14) + Glycerol  (cytoplasm)
   Genes: LCA2362_RS0103215 or LCA2362_RS0101465
   MetaNetX MNXR80558

23. isopentadecanoyl-cardiolipin synthase, EC 2.7.8.-
   2 Phosphatidylglycerol (13-methyltetradecanoyl, iso-C15) <-> cardiolipin (13-methyl-tetradecanoyl, iso-C15) + Glycerol  (cytoplasm)
   Genes: LCA2362_RS0103215 or LCA2362_RS0101465
   MetaNetX MNXR80559

24. isohexadecanoyl-cardiolipin synthase, EC 2.7.8.-
   2 Phosphatidylglycerol (14-methylpentadecanoyl, iso-C16) <-> cardiolipin (14-methyl-pentadecanoyl, iso-C16) + Glycerol  (cytoplasm)
   Genes: LCA2362_RS0101465 or LCA2362_RS0103215
   MetaNetX MNXR80561

25. isoheptadecanoyl-cardiolipin synthase, EC 2.7.8.-
   2 Phosphatidylglycerol (15-methyl-hexadecanoyl, iso-C17) <-> cardiolipin (15-methyl-hexadecanoyl, iso-C17) + Glycerol  (cytoplasm)
   Genes: LCA2362_RS0101465 or LCA2362_RS0103215
   MetaNetX MNXR80556

26. Glycerol dehydrogenase, EC 1.1.1.6
   Glycerol + Nicotinamide adenine dinucleotide -> glycerone + proton + Nicotinamide adenine dinucleotide - reduced  (cytoplasm)
   Genes: WP_003577759.1 or WP_003581628.1 or LCA2362_RS0116485 or LCA2362_RS0109870 or LCA2362_RS0116485 or LCA2362_RS0109870 or WP_003577759.1 or WP_003581628.1
   MetaNetX MNXR69172

27. Glycerol Kinase, EC 2.7.1.30
   ATP + Glycerol -> ADP + Glycerol 3-phosphate + proton  (cytoplasm)
   Genes: LCA2362_RS0112580 or WP_003581235.1 or LCA2362_RS0100305 or WP_003577951.1
   Rhea 21647; KEGG R00847; MetaNetX MNXR100348

28. glycerol-3-phosphate acyltransferase (C12:0), EC 2.3.1.15
   Dodecanoyl-ACP (n-C12:0ACP) + Glycerol 3-phosphate -> 1-acyl-sn-glycerol 3-phosphate(2-) + acyl carrier protein  (cytoplasm)
   Genes: WP_003565428.1 or (LCA2362_RS0101745 and LCA2362_RS0105435)
   MetaNetX MNXR55513

29. 1-tetradecanoyl-sn-glycerol 3-phosphate O-acyltransferase (n-C12:0), EC 2.3.1.51
   1-acyl-sn-glycerol 3-phosphate(2-) + Dodecanoyl-ACP (n-C12:0ACP) -> acyl carrier protein + 1,2-didodecanoyl-sn-glycerol 3-phosphate  (cytoplasm)
   Genes: LCA2362_RS0105310 or WP_003575293.1 or WP_003569724.1
   MetaNetX MNXR68311

30. CDP-diacylglycerol synthetase (n-C12:0), EC 2.7.7.41
   CTP + proton + 1,2-didodecanoyl-sn-glycerol 3-phosphate -> CDP-1,2-didodecanoylglycerol + Diphosphate  (cytoplasm)
   Genes: WP_003565800.1 or LCA2362_RS0108330
   MetaNetX MNXR68647

31. Phosphatidylglycerol synthase (n-C12:0), EC 2.7.8.5
   CDP-1,2-didodecanoylglycerol + Glycerol 3-phosphate -> CMP + proton + Phosphatidylglycerophosphate (didodecanoyl, n-C12:0)  (cytoplasm)
   Genes: WP_003569518.1 or LCA2362_RS0106380
   MetaNetX MNXR69692

32. phosphatidylglycerol phosphate phosphatase (n-C14:0), EC 3.1.3.27
   Water + Phosphatidylglycerophosphate (didodecanoyl, n-C12:0) -> Phosphatidylglycerol (didodecanoyl, n-C12:0) + hydrogenphosphate  (cytoplasm)
   Genes: WP_003566812.1
   MetaNetX MNXR69680

33. glycerol-3-phosphate acyltransferase (C14:0), EC 2.3.1.15
   Glycerol 3-phosphate + Myristoyl-ACP (n-C14:0ACP) -> 1-tetradecanoyl-sn-glycerol 3-phosphate + acyl carrier protein  (cytoplasm)
   Genes: WP_003565428.1 or (LCA2362_RS0101745 and LCA2362_RS0105435)
   MetaNetX MNXR69065

34. 1-tetradecanoyl-sn-glycerol 3-phosphate O-acyltransferase (n-C14:0), EC 2.3.1.51
   1-tetradecanoyl-sn-glycerol 3-phosphate + Myristoyl-ACP (n-C14:0ACP) -> acyl carrier protein + 1,2-ditetradecanoyl-sn-glycerol 3-phosphate  (cytoplasm)
   Genes: LCA2362_RS0105310 or WP_003569724.1 or WP_003575293.1
   MetaNetX MNXR81582

35. glycerol-3-phosphate acyltransferase (C14:1), EC 2.3.1.15
   Glycerol 3-phosphate + cis-tetradec-7-enoyl-[acyl-carrier protein] (n-C14:1) -> 1-tetradec-7-enoyl-sn-glycerol 3-phosphate + acyl carrier protein  (cytoplasm)
   Genes: WP_003565428.1 or (LCA2362_RS0105435 and LCA2362_RS0101745)
   MetaNetX MNXR69066

36. 1-tetradec-7-enoyl-sn-glycerol 3-phosphate O-acyltransferase (n-C14:1), EC 2.3.1.51
   1-tetradec-7-enoyl-sn-glycerol 3-phosphate + cis-tetradec-7-enoyl-[acyl-carrier protein] (n-C14:1) -> acyl carrier protein + 1,2-ditetradec-7-enoyl-sn-glycerol 3-phosphate  (cytoplasm)
   Genes: LCA2362_RS0105310 or WP_003575293.1 or WP_003569724.1
   MetaNetX MNXR68313

37. CDP-diacylglycerol synthetase (n-C14:1), EC 2.7.7.41
   CTP + proton + 1,2-ditetradec-7-enoyl-sn-glycerol 3-phosphate -> CDP-1,2-ditetradec-7-enoylglycerol + Diphosphate  (cytoplasm)
   Genes: WP_003565800.1 or LCA2362_RS0108330
   MetaNetX MNXR68649

38. Phosphatidylglycerol synthase (n-C14:1), EC 2.7.8.5
   CDP-1,2-ditetradec-7-enoylglycerol + Glycerol 3-phosphate -> CMP + proton + Phosphatidylglycerophosphate (ditetradec-7-enoyl, n-C14:1)  (cytoplasm)
   Genes: WP_003569518.1 or LCA2362_RS0106380
   MetaNetX MNXR69694

39. phosphatidylglycerol phosphate phosphatase (n-C14:1), EC 3.1.3.27
   Water + Phosphatidylglycerophosphate (ditetradec-7-enoyl, n-C14:1) -> Phosphatidylglycerol (ditetradec-7-enoyl, n-C14:1) + hydrogenphosphate  (cytoplasm)
   Genes: WP_003566812.1
   MetaNetX MNXR94244

40. glycerol-3-phosphate acyltransferase (C16:0), EC 2.3.1.15
   Glycerol 3-phosphate + Palmitoyl-ACP (n-C16:0ACP) -> 1-hexadecanoyl-sn-glycerol 3-phosphate + acyl carrier protein  (cytoplasm)
   Genes: WP_003565428.1 or (LCA2362_RS0101745 and LCA2362_RS0105435)
   MetaNetX MNXR69067

41. palmitoyl-1-acylglycerol-3-phosphate O-acyltransferase, EC 2.3.1.51
   1-hexadecanoyl-sn-glycerol 3-phosphate + Palmitoyl-CoA (n-C16:0CoA) -> Coenzyme A + 1,2-dihexadecanoyl-sn-glycerol 3-phosphate  (cytoplasm)
   Genes: WP_003575293.1 or WP_003569724.1 or LCA2362_RS0105310
   MetaNetX MNXR94332

42. CDP-diacylglycerol synthetase (n-C16:0), EC 2.7.7.41
   CTP + proton + 1,2-dihexadecanoyl-sn-glycerol 3-phosphate -> CDP-1,2-dihexadecanoylglycerol + Diphosphate  (cytoplasm)
   Genes: WP_003565800.1 or LCA2362_RS0108330
   MetaNetX MNXR82153

43. Phosphatidylglycerol synthase (n-C16:0), EC 2.7.8.5
   CDP-1,2-dihexadecanoylglycerol + Glycerol 3-phosphate -> CMP + proton + Phosphatidylglycerophosphate (dihexadecanoyl, n-C16:0)  (cytoplasm)
   Genes: WP_003569518.1 or LCA2362_RS0106380
   MetaNetX MNXR69695

44. phosphatidylglycerol phosphate phosphatase (n-C16:0), EC 3.1.3.27
   Water + Phosphatidylglycerophosphate (dihexadecanoyl, n-C16:0) -> Phosphatidylglycerol (dihexadecanoyl, n-C16:0) + hydrogenphosphate  (cytoplasm)
   Genes: WP_003566812.1
   MetaNetX MNXR69683

45. 1-hexadecanoyl-sn-glycerol 3-phosphate O-acyltransferase (n-C16:0), EC 2.3.1.51
   1-hexadecanoyl-sn-glycerol 3-phosphate + Palmitoyl-ACP (n-C16:0ACP) -> acyl carrier protein + 1,2-dihexadecanoyl-sn-glycerol 3-phosphate  (cytoplasm)
   Genes: WP_003569724.1 or WP_003575293.1 or LCA2362_RS0105310
   MetaNetX MNXR81583

46. glycerol-3-phosphate acyltransferase (C16:1), EC 2.3.1.15
   Glycerol 3-phosphate + cis-hexadec-9-enoyl-[acyl-carrier protein] (n-C16:1) -> 1-hexadec-9-enoyl-sn-glycerol 3-phosphate + acyl carrier protein  (cytoplasm)
   Genes: WP_003565428.1 or (LCA2362_RS0105435 and LCA2362_RS0101745)
   MetaNetX MNXR82925

47. 1-hexadec-7-enoyl-sn-glycerol 3-phosphate O-acyltransferase (n-C16:1), EC 2.3.1.51
   1-hexadec-9-enoyl-sn-glycerol 3-phosphate + cis-hexadec-9-enoyl-[acyl-carrier protein] (n-C16:1) -> acyl carrier protein + 1,2-dihexadec-9-enoyl-sn-glycerol 3-phosphate  (cytoplasm)
   Genes: WP_003569724.1 or WP_003575293.1 or LCA2362_RS0105310
   MetaNetX MNXR81585

48. CDP-diacylglycerol synthetase (n-C16:1), EC 2.7.7.41
   CTP + proton + 1,2-dihexadec-9-enoyl-sn-glycerol 3-phosphate -> CDP-1,2-dihexadec-9-enoylglycerol + Diphosphate  (cytoplasm)
   Genes: LCA2362_RS0108330 or WP_003565800.1
   MetaNetX MNXR68652

49. Phosphatidylglycerol synthase (n-C16:1), EC 2.7.8.5
   CDP-1,2-dihexadec-9-enoylglycerol + Glycerol 3-phosphate -> CMP + proton + Phosphatidylglycerophosphate (dihexadec-9-enoyl, n-C16:1)  (cytoplasm)
   Genes: LCA2362_RS0106380 or WP_003569518.1
   MetaNetX MNXR69697

50. phosphatidylglycerol phosphate phosphatase (n-C16:1), EC 3.1.3.27
   Water + Phosphatidylglycerophosphate (dihexadec-9-enoyl, n-C16:1) -> Phosphatidylglycerol (dihexadec-9-enoyl, n-C16:1) + hydrogenphosphate  (cytoplasm)
   Genes: WP_003566812.1
   MetaNetX MNXR69685

51. glycerol-3-phosphate acyltransferase (C18:0), EC 2.3.1.15
   Glycerol 3-phosphate + Octadecanoyl-ACP (n-C18:0ACP) -> 1-octadecanoyl-sn-glycerol 3-phosphate + acyl carrier protein  (cytoplasm)
   Genes: WP_003565428.1 or (LCA2362_RS0105435 and LCA2362_RS0101745)
   MetaNetX MNXR82926

52. stearoyl-1-acylglycerol-3-phosphate O-acyltransferase, EC 2.3.1.51
   1-octadecanoyl-sn-glycerol 3-phosphate + Stearoyl-CoA (n-C18:0CoA) -> Coenzyme A + 1,2-dioctadecanoyl-sn-glycerol 3-phosphate  (cytoplasm)
   Genes: LCA2362_RS0105310 or WP_003575293.1 or WP_003569724.1
   MetaNetX MNXR94334

53. CDP-diacylglycerol synthetase (n-C18:0), EC 2.7.7.41
   CTP + proton + 1,2-dioctadecanoyl-sn-glycerol 3-phosphate -> CDP-1,2-dioctadecanoylglycerol + Diphosphate  (cytoplasm)
   Genes: WP_003565800.1 or LCA2362_RS0108330
   MetaNetX MNXR82154

54. Phosphatidylglycerol synthase (n-C18:0), EC 2.7.8.5
   CDP-1,2-dioctadecanoylglycerol + Glycerol 3-phosphate -> CMP + proton + Phosphatidylglycerophosphate (dioctadecanoyl, n-C18:0)  (cytoplasm)
   Genes: WP_003569518.1 or LCA2362_RS0106380
   MetaNetX MNXR69698

55. phosphatidylglycerol phosphate phosphatase (n-C18:0), EC 3.1.3.27
   Water + Phosphatidylglycerophosphate (dioctadecanoyl, n-C18:0) -> Phosphatidylglycerol (dioctadecanoyl, n-C18:0) + hydrogenphosphate  (cytoplasm)
   Genes: WP_003566812.1
   MetaNetX MNXR69686

56. Phosphatidylserine syntase (n-C18:0), EC 2.7.8.8
   CDP-1,2-dioctadecanoylglycerol + L-serine -> CMP + proton + phosphatidylserine (dioctadecanoyl, n-C18:0)  (cytoplasm)
   MetaNetX MNXR69817

57. Phosphatidylserine decarboxylase (n-C18:0), EC 4.1.1.65
   proton + phosphatidylserine (dioctadecanoyl, n-C18:0) -> Carbon dioxide + phosphatidylethanolamine (dioctadecanoyl, n-C18:0)  (cytoplasm)
   MetaNetX MNXR69806

58. 1-octadecanoyl-sn-glycerol 3-phosphate O-acyltransferase (n-C18:0), EC 2.3.1.51
   1-octadecanoyl-sn-glycerol 3-phosphate + Octadecanoyl-ACP (n-C18:0ACP) -> acyl carrier protein + 1,2-dioctadecanoyl-sn-glycerol 3-phosphate  (cytoplasm)
   Genes: LCA2362_RS0105310 or WP_003575293.1 or WP_003569724.1
   MetaNetX MNXR81586

59. glycerol-3-phosphate acyltransferase (C18:1), EC 2.3.1.15
   Glycerol 3-phosphate + cis-octadec-11-enoyl-[acyl-carrier protein] (n-C18:1) -> 1-octadec-11-enoyl-sn-glycerol 3-phosphate + acyl carrier protein  (cytoplasm)
   Genes: WP_003565428.1 or (LCA2362_RS0105435 and LCA2362_RS0101745)
   MetaNetX MNXR82928

60. 1-octadec-7-enoyl-sn-glycerol 3-phosphate O-acyltransferase (n-C18:1), EC 2.3.1.51
   1-octadec-11-enoyl-sn-glycerol 3-phosphate + cis-octadec-11-enoyl-[acyl-carrier protein] (n-C18:1) -> acyl carrier protein + 1,2-dioctadec-11-enoyl-sn-glycerol 3-phosphate  (cytoplasm)
   Genes: WP_003575293.1 or WP_003569724.1 or LCA2362_RS0105310
   MetaNetX MNXR81588

61. CDP-diacylglycerol synthetase (n-C18:1), EC 2.7.7.41
   CTP + proton + 1,2-dioctadec-11-enoyl-sn-glycerol 3-phosphate -> CDP-1,2-dioctadec-11-enoylglycerol + Diphosphate  (cytoplasm)
   Genes: LCA2362_RS0108330 or WP_003565800.1
   MetaNetX MNXR68654

62. Phosphatidylglycerol synthase (n-C18:1), EC 2.7.8.5
   CDP-1,2-dioctadec-11-enoylglycerol + Glycerol 3-phosphate -> CMP + proton + Phosphatidylglycerophosphate (dioctadec-11-enoyl, n-C18:1)  (cytoplasm)
   Genes: WP_003569518.1 or LCA2362_RS0106380
   MetaNetX MNXR69699

63. phosphatidylglycerol phosphate phosphatase (n-C18:1), EC 3.1.3.27
   Water + Phosphatidylglycerophosphate (dioctadec-11-enoyl, n-C18:1) -> Phosphatidylglycerol (dioctadec-11-enoyl, n-C18:1) + hydrogenphosphate  (cytoplasm)
   Genes: WP_003566812.1
   MetaNetX MNXR69687

64. anteisopentadecanoyl-glycerol-3-phosphate O-acyltransferase, EC 2.3.1.15
   fa4coa,Anteiso-C15:0 CoA Anteisopentadecanoyl-CoA + Glycerol 3-phosphate + proton -> 1-anteisopentadecanoyl-sn-glycerol 3-phosphate (12-methyl-tetradecanoyl, anteiso-C15) + Coenzyme A  (cytoplasm)
   Genes: WP_003565428.1 or (LCA2362_RS0101745 and LCA2362_RS0105435)
   MetaNetX MNXR28666

65. anteisopentadecanoyl-1-acylglycerol-3-phosphate O-acyltransferase, EC 2.3.1.51
   1-anteisopentadecanoyl-sn-glycerol 3-phosphate (12-methyl-tetradecanoyl, anteiso-C15) + fa4coa,Anteiso-C15:0 CoA Anteisopentadecanoyl-CoA -> Coenzyme A + proton + 1,2-dianteisopentadecanoyl-sn-glycerol 3-phosphate (12-methyl-tetradecanoyl, anteiso-C15)  (cytoplasm)
   Genes: LCA2362_RS0105310 or WP_003575293.1 or WP_003569724.1
   MetaNetX MNXR28675

66. anteisopentadecanoyl-phosphatidate cytidylyltransferase, EC 2.7.7.41
   CTP + proton + 1,2-dianteisopentadecanoyl-sn-glycerol 3-phosphate (12-methyl-tetradecanoyl, anteiso-C15) -> CDP-1,2-dianteisopentadecanoylglycerol (12-methyl-tetradecanoyl, anteiso-C15) + Diphosphate  (cytoplasm)
   Genes: WP_003565800.1 or LCA2362_RS0108330
   MetaNetX MNXR80505

67. anteisopentadecanoyl-CDPdiacylglycerolsn-glycerol-3-phosphate 3-phosphatidyltransferase, EC 2.7.8.5
   CDP-1,2-dianteisopentadecanoylglycerol (12-methyl-tetradecanoyl, anteiso-C15) + Glycerol 3-phosphate -> CMP + proton + Phosphatidylglycerophosphate (12-methyl-tetradecanoyl, anteiso-C15)  (cytoplasm)
   Genes: WP_003569518.1 or LCA2362_RS0106380
   MetaNetX MNXR28720

68. anteisopentadecanoyl-Phosphatidylglycerophosphate phosphohydrolase, EC 3.1.3.27
   Water + Phosphatidylglycerophosphate (12-methyl-tetradecanoyl, anteiso-C15) -> Phosphatidylglycerol (12-methyl-tetradecanoyl, anteiso-C15) + hydrogenphosphate  (cytoplasm)
   Genes: WP_003566812.1
   MetaNetX MNXR28726

69. anteisoheptadecanoyl-glycerol-3-phosphate O-acyltransferase, EC 2.3.1.15
   fa12coa,Anteiso-C17:0 CoA Anteisoheptadecanoyl-CoA + Glycerol 3-phosphate -> 1-anteisoheptadecanoyl-sn-glycerol 3-phosphate (14-methyl-hexadecanoyl, anteiso-C17) + Coenzyme A  (cytoplasm)
   Genes: WP_003565428.1 or (LCA2362_RS0105435 and LCA2362_RS0101745)
   MetaNetX MNXR28663

Subsystem: Glycerophospholipid metabolism